One subsystem of 793_or_mb1_mdr_rdr_dp_mb2_lib_bz_fix (JorgeAEP/JorgeEspejel_MasterThesis), a genome-scale metabolic model of an organism or community that the file does not name: 9 reactions and 5 genes.
The model file names no subsystems; reactions are grouped by the subsystem or pathway that their identifiers have in BiGG, VMH, KEGG or MetaCyc, so a group may be only a fragment of its pathway.

1. D Amino acid dehydrogenase  val D
   FAD + H2O + D Valine => 3-Methyl-2-oxobutanoate + FADH2 + Ammonium  (cytosol)
   Genes: COIDJP_00043 or COIDJP_05497 or COIDJP_05739

2. D Amino acid dehydrogenase  arg D
   FAD + H2O + D-Arginine => FADH2 + Ammonium + 2-Oxoarginine  (cytosol)
   Genes: COIDJP_00043 or COIDJP_05497 or COIDJP_05739

3. D Amino acid dehydrogenase  orn D
   FAD + H2O + D-Ornithine => FADH2 + Ammonium + 5-Amino-2-oxopentanoate  (cytosol)
   Genes: COIDJP_00043 or COIDJP_05497 or COIDJP_05739

4. D Amino acid dehydrogenase  pro D
   FAD + D-Proline => FADH2 + H+ + 1-Pyrroline-2-carboxylate  (cytosol)
   Genes: COIDJP_00043 or COIDJP_05497 or COIDJP_05739

5. Delta1 piperideine 2 carboxylate reductase
   1-Pyrroline-2-carboxylate + 2 H+ + NADPH => NADP+ + L-Proline  (cytosol)
   Genes: COIDJP_02605

6. D Amino acid dehydrogenase  ser D
   FAD + H2O + D-Serine => FADH2 + Hydroxypyruvate + Ammonium  (cytosol)
   Genes: COIDJP_05497 or COIDJP_05739

7. Cysteine racemase
   L-Cysteine <=> D-Cysteine  (cytosol)
   Genes: COIDJP_02295

8. Methionine racemase
   L-Methionine <=> D-Methionine  (cytosol)
   Genes: COIDJP_02295

9. D Amino acid dehydrogenase  D met
   FAD + H2O + D-Methionine => FADH2 + Ammonium + 2-keto-4-methylthiobutyrate  (cytosol)
   Genes: COIDJP_00043 or COIDJP_05497 or COIDJP_05739

Subsystem: Alternate Carbon and Nitrogen source, D Amino acids Metabolism